Biosynthesis of nucleotide sugars - Magnetospirillum sp. XM-1
KEGG pathway magx01250
Organism: Magnetospirillum sp. XM-1 (Prokaryotes > Bacteria > Alphaproteobacteria > Magnetospirillum)
Genes are placed on KEGG's reference pathway by orthology. The organism may not use every step.
Class: Pathway map

UDP-MurNAc biosynthesis, Fru-6P => UDP-MurNAc (module M00995, complete in this genome):
1) D-Fructose 6-phosphate => D-Glucosamine 6-phosphate. L-Glutamine + D-Fructose 6-phosphate <=> L-Glutamate + D-Glucosamine 6-phosphate (R00768, EC 2.6.1.16). Catalysed by glutamine---fructose-6-phosphate transaminase (isomerizing): glmS (XM1_1903).
2) D-Glucosamine 6-phosphate => alpha-D-Glucosamine 1-phosphate. alpha-D-Glucosamine 1-phosphate <=> D-Glucosamine 6-phosphate (R02060, EC 5.4.2.10). Catalysed by phosphoglucosamine mutase: glmM (XM1_4113).
3) alpha-D-Glucosamine 1-phosphate => N-Acetyl-alpha-D-glucosamine 1-phosphate. Acetyl-CoA + alpha-D-Glucosamine 1-phosphate <=> CoA + N-Acetyl-alpha-D-glucosamine 1-phosphate (R05332, EC 2.3.1.157). Catalysed by bifunctional UDP-N-acetylglucosamine pyrophosphorylase / glucosamine-1-phosphate N-acetyltransferase: gcaD (XM1_1904).
4) N-Acetyl-alpha-D-glucosamine 1-phosphate => UDP-N-acetyl-alpha-D-glucosamine. UTP + N-Acetyl-alpha-D-glucosamine 1-phosphate <=> Diphosphate + UDP-N-acetyl-alpha-D-glucosamine (R00416, EC 2.7.7.23). Catalysed by bifunctional UDP-N-acetylglucosamine pyrophosphorylase / glucosamine-1-phosphate N-acetyltransferase: gcaD.
5) UDP-N-acetyl-alpha-D-glucosamine => UDP-N-acetyl-3-(1-carboxyvinyl)-D-glucosamine. Phosphoenolpyruvate + UDP-N-acetyl-alpha-D-glucosamine <=> UDP-N-acetyl-3-(1-carboxyvinyl)-D-glucosamine + Orthophosphate (R00660, EC 2.5.1.7). Catalysed by UDP-N-acetylglucosamine 1-carboxyvinyltransferase: murA (XM1_2689).
6) UDP-N-acetyl-3-(1-carboxyvinyl)-D-glucosamine => UDP-N-acetylmuramate. UDP-N-acetylmuramate + NAD+ <=> UDP-N-acetyl-3-(1-carboxyvinyl)-D-glucosamine + NADH + H+ (R03191, EC 1.3.1.98). Catalysed by UDP-N-acetylmuramate dehydrogenase: murB (XM1_1509). Alternatively: UDP-N-acetylmuramate + NADP+ <=> UDP-N-acetyl-3-(1-carboxyvinyl)-D-glucosamine + NADPH + H+ (R03192, EC 1.3.1.98). Catalysed by UDP-N-acetylmuramate dehydrogenase: murB.

ADP-LDmanHep biosynthesis, sedoheptulose-7P => ADP-LDmanHep (module M00064, complete in this genome):
1) Sedoheptulose 7-phosphate <=> D-glycero-beta-D-manno-Heptose 7-phosphate (R05645, EC 5.3.1.28). Catalysed by D-sedoheptulose 7-phosphate isomerase: gmhA (XM1_0881), gmhA (XM1_0997).
2) D-glycero-beta-D-manno-Heptose 7-phosphate => D-glycero-beta-D-manno-Heptose 1,7-bisphosphate. ATP + D-glycero-beta-D-manno-Heptose 7-phosphate <=> ADP + D-glycero-beta-D-manno-Heptose 1,7-bisphosphate (R05646, EC 2.7.1.167). Catalysed by D-beta-D-heptose 7-phosphate kinase / D-beta-D-heptose 1-phosphate adenosyltransferase: rfaE (XM1_4466).
3) D-glycero-beta-D-manno-Heptose 1,7-bisphosphate => D-glycero-beta-D-manno-Heptose 1-phosphate. D-glycero-beta-D-manno-Heptose 1,7-bisphosphate + H2O <=> D-glycero-beta-D-manno-Heptose 1-phosphate + Orthophosphate (R05647, EC 3.1.3.82). Catalysed by D-glycero-D-manno-heptose 1,7-bisphosphate phosphatase: gmhB (XM1_1040).
4) D-glycero-beta-D-manno-Heptose 1-phosphate => ADP-D-glycero-beta-D-manno-heptose. ATP + D-glycero-beta-D-manno-Heptose 1-phosphate <=> Diphosphate + ADP-D-glycero-beta-D-manno-heptose (R05644, EC 2.7.7.70). Catalysed by D-beta-D-heptose 7-phosphate kinase / D-beta-D-heptose 1-phosphate adenosyltransferase: rfaE.
5) ADP-D-glycero-beta-D-manno-heptose <=> ADP-L-glycero-beta-D-manno-heptose (R05176, EC 5.1.3.20). Catalysed by ADP-L-glycero-D-manno-heptose 6-epimerase: hldD (XM1_0224).

GDP-DDmanHep biosynthesis, sedoheptulose-7P => GDP-DDmanHep (module M01028, complete in this genome):
1) Sedoheptulose 7-phosphate <=> D-glycero-alpha-D-manno-Heptose 7-phosphate (R09769, EC 5.3.1.28). Catalysed by D-sedoheptulose 7-phosphate isomerase: gmhA.
2) D-glycero-alpha-D-manno-Heptose 7-phosphate => D-glycero-alpha-D-manno-Heptose 1,7-bisphosphate. D-glycero-alpha-D-manno-Heptose 7-phosphate + ATP <=> D-glycero-alpha-D-manno-Heptose 1,7-bisphosphate + ADP (R09770, EC 2.7.1.168). Catalysed by D-glycero-alpha-D-manno-heptose-7-phosphate kinase: XM1_1802.
3) D-glycero-alpha-D-manno-Heptose 1,7-bisphosphate => D-glycero-alpha-D-manno-Heptose 1-phosphate. D-glycero-alpha-D-manno-Heptose 1,7-bisphosphate + H2O <=> D-glycero-alpha-D-manno-Heptose 1-phosphate + Orthophosphate (R09771, EC 3.1.3.83). Catalysed by D-glycero-D-manno-heptose 1,7-bisphosphate phosphatase: gmhB.
4) D-glycero-alpha-D-manno-Heptose 1-phosphate => GDP-D-glycero-alpha-D-manno-heptose. D-glycero-alpha-D-manno-Heptose 1-phosphate + GTP <=> GDP-D-glycero-alpha-D-manno-heptose + Diphosphate (R09772, EC 2.7.7.71). Catalysed by D-glycero-alpha-D-manno-heptose 1-phosphate guanylyltransferase: XM1_1801.

UDP-Glc biosynthesis, Glc => UDP-Glc (module M00549, complete in this genome):
1) alpha-D-Glucose => alpha-D-Glucose 6-phosphate. ATP + alpha-D-Glucose <=> ADP + alpha-D-Glucose 6-phosphate (R01786, EC 2.7.1.2). Catalysed by glucokinase: glk (XM1_2873).
2) alpha-D-Glucose 6-phosphate => D-Glucose 1-phosphate. D-Glucose 1-phosphate <=> alpha-D-Glucose 6-phosphate (R00959, EC 5.4.2.2). Catalysed by phosphoglucomutase: pgm (XM1_0248).
3) D-Glucose 1-phosphate => UDP-glucose. UTP + D-Glucose 1-phosphate <=> Diphosphate + UDP-glucose (R00289, EC 2.7.7.9). Catalysed by UTP--glucose-1-phosphate uridylyltransferase: gtaB (XM1_0243), galU (XM1_0744).

GDP-Man biosynthesis, Fru-6P => GDP-Man (module M01000, complete in this genome):
1) D-Fructose 6-phosphate <=> D-Mannose 6-phosphate. D-Mannose 6-phosphate <=> D-Fructose 6-phosphate (R00772, EC 5.3.1.8). Catalysed by mannose-1-phosphate guanylyltransferase / mannose-6-phosphate isomerase: cpsB (XM1_0886).
2) D-Mannose 6-phosphate <=> D-Mannose 1-phosphate (R01818, EC 5.4.2.8). Catalysed by phosphomannomutase: exoC (XM1_0249).
3) D-Mannose 1-phosphate => GDP-mannose. GTP + D-Mannose 1-phosphate <=> Diphosphate + GDP-mannose (R00885, EC 2.7.7.13). Catalysed by mannose-1-phosphate guanylyltransferase / mannose-6-phosphate isomerase: cpsB.

UDP-GlcA/GalA biosynthesis, UDP-Glc => UDP-GlcA => UDP-GalA (module M00999, complete in this genome):
1) UDP-glucose => UDP-glucuronate. UDP-glucose + H2O + 2 NAD+ <=> UDP-glucuronate + 2 NADH + 2 H+ (R00286, EC 1.1.1.22). Catalysed by UDPglucose 6-dehydrogenase: rkpK (XM1_0244).
2) UDP-glucuronate <=> UDP-D-galacturonate (R01385, EC 5.1.3.6). Catalysed by UDP-glucuronate 4-epimerase: XM1_2914.

CMP-KDO biosynthesis, ribulose-5P => CMP-KDO (module M00063, partly present):
1) D-Ribulose 5-phosphate => D-Arabinose 5-phosphate. D-Arabinose 5-phosphate <=> D-Ribulose 5-phosphate (R01530, EC 5.3.1.13). Catalysed by arabinose-5-phosphate isomerase: kdsD (XM1_1421).
2) D-Arabinose 5-phosphate => 3-Deoxy-D-manno-octulosonate 8-phosphate. 3-Deoxy-D-manno-octulosonate 8-phosphate + Orthophosphate <=> Phosphoenolpyruvate + D-Arabinose 5-phosphate + H2O (R03254, EC 2.5.1.55). Catalysed by 2-dehydro-3-deoxyphosphooctonate aldolase (KDO 8-P synthase): kdsA (XM1_3599).
3) 3-Deoxy-D-manno-octulosonate 8-phosphate => 3-Deoxy-D-manno-octulosonate. Reaction R03350. No gene is listed for this step.
4) 3-Deoxy-D-manno-octulosonate => CMP-3-deoxy-D-manno-octulosonate. CTP + 3-Deoxy-D-manno-octulosonate <=> Diphosphate + CMP-3-deoxy-D-manno-octulosonate (R03351, EC 2.7.7.38). Catalysed by 3-deoxy-manno-octulosonate cytidylyltransferase (CMP-KDO synthetase): kdsB (XM1_0425), kdsB (XM1_0972).

dTDP-L-Rha biosynthesis, Glc-1P => dTDP-L-Rha (module M00793, partly present):
1) D-Glucose 1-phosphate => dTDP-glucose. dTTP + D-Glucose 1-phosphate <=> Diphosphate + dTDP-glucose (R02328, EC 2.7.7.24). Catalysed by glucose-1-phosphate thymidylyltransferase: rmlA (XM1_0920).
2) dTDP-glucose => dTDP-4-oxo-6-deoxy-D-glucose. dTDP-glucose <=> dTDP-4-oxo-6-deoxy-D-glucose + H2O (R06513, EC 4.2.1.46). Catalysed by dTDP-glucose 4,6-dehydratase: rffG (XM1_0919).
3) dTDP-4-oxo-6-deoxy-D-glucose <=> dTDP-4-dehydro-beta-L-rhamnose (R06514, EC 5.1.3.13). Catalysed by dTDP-4-dehydrorhamnose 3,5-epimerase: rfbC (XM1_0911), XM1_0982, rfbC (XM1_1800).
4) dTDP-4-dehydro-beta-L-rhamnose => dTDP-L-rhamnose. Reaction R02777. No gene is listed for this step.

UDP-ManNAc3NAcA biosynthesis, UDP-GlcNAc => UDP-ManNAc3NAcA (module M01035, partly present):
1) UDP-N-acetyl-alpha-D-glucosamine => UDP-N-acetyl-2-amino-2-deoxy-D-glucuronate. UDP-N-acetyl-alpha-D-glucosamine + 2 NAD+ + H2O <=> UDP-N-acetyl-2-amino-2-deoxy-D-glucuronate + 2 NADH + 2 H+ (R00421, EC 1.1.1.136). Catalysed by UDP-N-acetyl-D-glucosamine/UDP-N-acetyl-D-galactosamine dehydrogenase: capL (XM1_1038).
2) UDP-N-acetyl-2-amino-2-deoxy-D-glucuronate => UDP-2-acetamido-2-deoxy-alpha-D-ribo-hex-3-uluronate. UDP-N-acetyl-2-amino-2-deoxy-D-glucuronate + NAD+ <=> UDP-2-acetamido-2-deoxy-alpha-D-ribo-hex-3-uluronate + NADH + H+ (R10140, EC 1.1.1.335). Catalysed by UDP-N-acetyl-2-amino-2-deoxyglucuronate dehydrogenase: XM1_0970.
3) UDP-2-acetamido-2-deoxy-alpha-D-ribo-hex-3-uluronate => UDP-2-acetamido-3-amino-2,3-dideoxy-alpha-D-glucuronate. UDP-2-acetamido-2-deoxy-alpha-D-ribo-hex-3-uluronate + L-Glutamate <=> UDP-2-acetamido-3-amino-2,3-dideoxy-alpha-D-glucuronate + 2-Oxoglutarate (R10141, EC 2.6.1.98). Catalysed by UDP-2-acetamido-2-deoxy-ribo-hexuluronate aminotransferase: XM1_0947.
4) UDP-2-acetamido-3-amino-2,3-dideoxy-alpha-D-glucuronate => UDP-2,3-diacetamido-2,3-dideoxy-alpha-D-glucuronate. Reaction R10100. No gene is listed for this step.
5) UDP-2,3-diacetamido-2,3-dideoxy-alpha-D-glucuronate => UDP-2,3-diacetamido-2,3-dideoxy-alpha-D-mannuronate. Reaction R09600. No gene is listed for this step.

UDP-MurNAc biosynthesis, anhMurNAc => UDP-MurNAc (module M00996, partly present):
1) 1,6-Anhydro-N-acetyl-beta-muramate => N-Acetylmuramic acid 6-phosphate. ATP + 1,6-Anhydro-N-acetyl-beta-muramate + H2O <=> ADP + N-Acetylmuramic acid 6-phosphate (R12755, EC 2.7.1.170). Catalysed by anhydro-N-acetylmuramic acid kinase: anmK (XM1_2203).
2) N-Acetylmuramic acid 6-phosphate => N-Acetylmuramate. Reaction R11785. No gene is listed for this step.
3) N-Acetylmuramate => N-Acetylmuramic acid alpha-1-phosphate. N-Acetylmuramate + ATP <=> N-Acetylmuramic acid alpha-1-phosphate + ADP (R11024, EC 2.7.1.221). Catalysed by N-acetylmuramate 1-kinase: XM1_0372.
4) N-Acetylmuramic acid alpha-1-phosphate => UDP-N-acetylmuramate. N-Acetylmuramic acid alpha-1-phosphate + UTP <=> UDP-N-acetylmuramate + Diphosphate (R11025, EC 2.7.7.99). Catalysed by N-acetyl-alpha-D-muramate 1-phosphate uridylyltransferase: XM1_0373.

UDP-QuiNAc biosynthesis, UDP-GlcNAc => UDP-QuiNAc (module M01009, partly present):
1) UDP-N-acetyl-alpha-D-glucosamine => UDP-2-acetamido-4-dehydro-2,6-dideoxyglucose. Reaction R10266. No gene is listed for this step.
2) UDP-2-acetamido-4-dehydro-2,6-dideoxyglucose => UDP-2-acetamido-2,6-dideoxy-alpha-D-glucose. UDP-2-acetamido-4-dehydro-2,6-dideoxyglucose + NADPH + H+ <=> UDP-2-acetamido-2,6-dideoxy-alpha-D-glucose + NADP+ (R12556, EC 1.1.1.426). Catalysed by UDP-N-acetyl-alpha-D-quinovosamine dehydrogenase: galE (XM1_0887). Alternatively: UDP-2-acetamido-4-dehydro-2,6-dideoxyglucose + NADH + H+ <=> UDP-2-acetamido-2,6-dideoxy-alpha-D-glucose + NAD+ (R12760, EC 1.1.1.426). Catalysed by UDP-N-acetyl-alpha-D-quinovosamine dehydrogenase: galE.

CMP-Leg5Ac7Ac biosynthesis, UDP-BacNAc4NAc => CMP-Leg5Ac7Ac (module M01011, partly present):
1) UDP-N,N'-diacetylbacillosamine => 2,4-Diacetamido-2,4,6-trideoxy-D-mannopyranose. Reaction R10187. No gene is listed for this step.
2) 2,4-Diacetamido-2,4,6-trideoxy-D-mannopyranose => N,N'-Diacetyllegionaminate. 2,4-Diacetamido-2,4,6-trideoxy-D-mannopyranose + Phosphoenolpyruvate + H2O <=> N,N'-Diacetyllegionaminate + Orthophosphate (R10304, EC 2.5.1.101). Catalysed by N,N'-diacetyllegionaminate synthase: XM1_0956.
3) N,N'-Diacetyllegionaminate => CMP-N,N'-diacetyllegionaminate. CTP + N,N'-Diacetyllegionaminate <=> CMP-N,N'-diacetyllegionaminate + Diphosphate (R10182, EC 2.7.7.82). Catalysed by CMP-N,N'-diacetyllegionaminic acid synthase: XM1_0964.

Further reactions:
* UDP-N-acetyl-alpha-D-glucosamine => UDP-2-acetamido-2,6-dideoxy-beta-L-arabino-hexos-4-ulose. UDP-N-acetyl-alpha-D-glucosamine <=> UDP-2-acetamido-2,6-dideoxy-beta-L-arabino-hexos-4-ulose + H2O (R09697, EC 4.2.1.115). Catalysed by UDP-N-acetylglucosamine 4,6-dehydratase: XM1_4680.
* UDP-2,4-bis(acetamido)-2,4,6-trideoxy-beta-L-altropyranose => 2,4-Bis(acetamido)-2,4,6-trideoxy-beta-L-altropyranose. UDP-2,4-bis(acetamido)-2,4,6-trideoxy-beta-L-altropyranose + H2O <=> 2,4-Bis(acetamido)-2,4,6-trideoxy-beta-L-altropyranose + UDP (R09834, EC 3.6.1.57). Catalysed by UDP-2,4-diacetamido-2,4,6-trideoxy-beta-L-altropyranose hydrolase: XM1_4681.
* D-Glucose 1-phosphate => CDP-glucose. CTP + D-Glucose 1-phosphate <=> Diphosphate + CDP-glucose (R00956, EC 2.7.7.33). Catalysed by glucose-1-phosphate cytidylyltransferase: rfbF (XM1_0979).
* CDP-3,6-dideoxy-D-glucose <=> CDP-3,6-dideoxy-D-mannose (R04266, EC 5.1.3.10). Catalysed by CDP-paratose 2-epimerase: XM1_1573, XM1_1574.
* GDP-4-dehydro-6-deoxy-D-mannose => GDP-4-amino-4,6-dideoxy-alpha-D-mannose. GDP-4-amino-4,6-dideoxy-alpha-D-mannose + 2-Oxoglutarate <=> GDP-4-dehydro-6-deoxy-D-mannose + L-Glutamate (R10460, EC 2.6.1.102). Catalysed by perosamine synthetase: XM1_0954, XM1_1551.
* UDP-N-acetyl-D-galactosamine => UDP-N-acetyl-D-galactosaminuronic acid. UDP-N-acetyl-D-galactosamine + 2 NAD+ + H2O <=> UDP-N-acetyl-D-galactosaminuronic acid + 2 NADH + 2 H+ (R06894, EC 1.1.1.-). Catalysed by UDP-N-acetyl-D-glucosamine/UDP-N-acetyl-D-galactosamine dehydrogenase: capL.
* UDP-glucuronate => UDP-D-xylose. UDP-glucuronate <=> UDP-D-xylose + CO2 (R01384, EC 4.1.1.35). Catalysed by UDP-glucuronate decarboxylase: XM1_1033, XM1_1043.
* UDP-N-acetyl-alpha-D-glucosamine <=> UDP-N-acetyl-D-mannosamine (R00420, EC 5.1.3.14). Catalysed by UDP-N-acetylglucosamine 2-epimerase (non-hydrolysing): XM1_0955, wecB (XM1_0998).
* UDP-glucose <=> UDP-alpha-D-galactose (R00291, EC 5.1.3.2). Catalysed by UDP-glucose 4-epimerase: XM1_0917, galE (XM1_0922), XM1_0960, XM1_0980, XM1_0991, XM1_1805.
* D-Glucose 1-phosphate => ADP-glucose. ATP + D-Glucose 1-phosphate <=> Diphosphate + ADP-glucose (R00948, EC 2.7.7.27). Catalysed by glucose-1-phosphate adenylyltransferase: glgC (XM1_2871).
* alpha-D-Glucose 6-phosphate <=> D-Fructose 6-phosphate (R13199, EC 5.3.1.9). Catalysed by glucose-6-phosphate isomerase: pgi (XM1_0566).
* N-Acetyl-D-glucosamine => N-Acetyl-alpha-D-glucosamine 1-phosphate. N-Acetyl-D-glucosamine + ATP <=> N-Acetyl-alpha-D-glucosamine 1-phosphate + ADP (R08968, EC 2.7.1.162, 2.7.1.-). Catalysed by N-acetylmuramate 1-kinase: XM1_0372.
* D-Fructose => D-Fructose 6-phosphate. ATP + D-Fructose <=> ADP + D-Fructose 6-phosphate (R00760, EC 2.7.1.4). Catalysed by fructokinase: mak (XM1_3870).

Modules complete in this genome:
* ADP-LDmanHep biosynthesis, sedoheptulose-7P => ADP-LDmanHep (M00064)
* UDP-Glc biosynthesis, Glc => UDP-Glc (M00549)
* UDP-GlcNAc biosynthesis, prokaryotes, Fru-6P => UDP-GlcNAc (M00909)
* UDP-MurNAc biosynthesis, Fru-6P => UDP-MurNAc (M00995)
* GDP-DDmanHep biosynthesis, sedoheptulose-7P => GDP-DDmanHep (M01028)
* UDP-GlcA/GalA biosynthesis, UDP-Glc => UDP-GlcA => UDP-GalA (M00999)
* GDP-Man biosynthesis, Fru-6P => GDP-Man (M01000)
